Organism: Homo sapiens
Category: Metabolic

Summary
A triglyceride (TG, triacylglycerol, TAG, or triacylglyceride) is an ester derived from glycerol and three fatty acids. Triglycerides are the main constituents of body fat in humans and other animals, as well as vegetable fat. They are also present in the blood to enable the bidirectional transference of adipose fat and blood glucose from the liver, and are a major component of human skin oils. (Wikipedia) De novo biosynthesis of triglycerides is also known as the phosphatidic acid pathway, and it is mainly associated with the liver and adipose tissue. All membrane-localized enzymes are coloured dark green in the image. First, dihydroxyacetone phosphate (or glycerone phosphate) from glycolysis is used by the cytosolic enzyme glycerol-3-phosphate dehydrogenase [NAD(+)] to synthesize sn-glycerol 3-phosphate. Second, the mitochondrial outer membrane enzyme glycerol-3-phosphate acyltransferase esterifies an acyl-group to the sn-1 position of sn-glycerol 3-phosphate to form 1-acyl-sn-glycerol 3-phosphate (lysophosphatidic acid or LPA). The next three steps are localized to the endoplasmic reticulum membrane. The enzyme 1-acyl-sn-glycerol-3-phosphate acyltransferase converts LPA into phosphatidic acid (1,2-diacyl-sn-glycerol 3-phosphate) by esterifying an acyl-group to the sn-2 position of the glycerol backbone. Next, magnesium-dependent phosphatidate phosphatase catalyzes the conversion of phosphatidic acid into diacylglycerol. Last, the enzyme diacylglycerol O-acyltransferase synthesizes triacylglycerol from diacylglycerol and a fatty acyl-CoA.

Proteins
Glycerol-3-phosphate acyltransferase 1, mitochondrial (GPAM, Q9HCL2); Glycerol-3-phosphate dehydrogenase [NAD(+)], cytoplasmic (GPD1, P21695); 1-acyl-sn-glycerol-3-phosphate acyltransferase alpha (AGPAT1, Q99943); Diacylglycerol O-acyltransferase 1 (DGAT1, O75907); Phosphatidate phosphatase LPIN1 (LPIN1, Q14693)

Metabolites
Coenzyme A; DG(24:1(15Z)/15:0/0:0); Dihomo-gamma-Linolenoyl-CoA; Dihydroxyacetone phosphate; Glycerol 3-phosphate; Hydrogen Ion; LPA(24:1(15Z)/0:0); NAD; NADH; Nervonoyl-CoA; PA(24:1(15Z)/15:0); Pentadecanoyl-CoA; Phosphate; TG(24:1(15Z)/15:0/20:3(8Z,11Z,14Z)); Water

Steps
1. NADH + Dihydroxyacetone phosphate + Hydrogen Ion => NAD + Glycerol 3-phosphate; catalysed by Glycerol-3-phosphate dehydrogenase [NAD(+)], cytoplasmic (GPD1)
2. Nervonoyl-CoA + Glycerol 3-phosphate => Coenzyme A + LPA(24:1(15Z)/0:0); catalysed by Glycerol-3-phosphate acyltransferase 1, mitochondrial (GPAM)
3. Pentadecanoyl-CoA + LPA(24:1(15Z)/0:0) => Coenzyme A + PA(24:1(15Z)/15:0); catalysed by 1-acyl-sn-glycerol-3-phosphate acyltransferase alpha (AGPAT1)
4. Water + PA(24:1(15Z)/15:0) => DG(24:1(15Z)/15:0/0:0) + Phosphate; catalysed by Phosphatidate phosphatase LPIN1 (LPIN1)
5. DG(24:1(15Z)/15:0/0:0) + Dihomo-gamma-Linolenoyl-CoA => Coenzyme A + TG(24:1(15Z)/15:0/20:3(8Z,11Z,14Z)); catalysed by Diacylglycerol O-acyltransferase 1 (DGAT1)

Linked pathways
Glycolysis via Dihydroxyacetone phosphate

References
PMID 18238778, PMID 21873652, PMID 16214399, PMID 8944226, PMID 24549054, PMID 7772607, PMID 14702039, PMID 17974005

Pathway: De Novo Triacylglycerol Biosynthesis TG(24:1(15Z)/15:0/20:3(8Z,11Z,14Z)) (SMP0037072, PW037974)